2-Oxocarboxylic acid metabolism - Acanthaster planci (crown-of-thorns starfish)
KEGG pathway aplc01210
Organism: Acanthaster planci (crown-of-thorns starfish) (Eukaryotes > Animals > other Deuterostomes > Echinoderms)
Derived from the reference map by orthology, which does not show that the pathway is active here.
Class: Pathway map

2-Oxocarboxylic acids, also called 2-oxo acids and alpha-keto acids, are the most elementary set of metabolites that includes pyruvate (2-oxopropanoate), 2-oxobutanoate, oxaloacetate (2-oxosuccinate) and 2-oxoglutarate. This diagram illustrates the architecture of chain extension and modification reaction modules for 2-oxocarboxylic acids. The chain extension module RM001 is a tricarboxylic pathway where acetyl-CoA derived carbon is used to extend the chain length by one. The chain modification modules RM002 (including RM032) and RM033, together with a reductive amination step (RC00006 or RC00036), generate basic and branched-chain amino acids, respectively. The modification module RM030 is used in the biosynthesis of glucosinolates, a class of plant secondary metabolites, for conversion to oxime followed by addition of thio-glucose moiety. Furthermore, the chain extension from 2-oxoadipate to 2-oxosuberate is followed by coenzyme B biosynthesis in methonogenic archaea.

Citrate cycle, first carbon oxidation, oxaloacetate => 2-oxoglutarate (module M00010, complete in this genome):
1. Oxaloacetate + Acetyl-CoA => Citrate. Citrate + CoA <=> Acetyl-CoA + H2O + Oxaloacetate (R00351, EC 2.3.3.1). Catalysed by citrate synthase: cs (110984224).
2. Citrate => Isocitrate. Citrate <=> cis-Aconitate + H2O (R01325, EC 4.2.1.3). Catalysed by aconitate hydratase: aco1 (110984525), aco2 (110986141). Then: Isocitrate <=> cis-Aconitate + H2O (R01900, EC 4.2.1.3). Catalysed by aconitate hydratase: aco1, aco2. Alternatively: Citrate <=> Isocitrate (R01324, EC 4.2.1.3). Catalysed by aconitate hydratase: aco1, aco2.
3. Isocitrate => 2-Oxoglutarate. Isocitrate + NADP+ <=> Oxalosuccinate + NADPH + H+ (R01899, EC 1.1.1.42). Catalysed by isocitrate dehydrogenase: idh2 (110978102), idh1 (110982381). Then: Oxalosuccinate <=> 2-Oxoglutarate + CO2 (R00268, EC 1.1.1.42). Catalysed by isocitrate dehydrogenase: idh2, idh1. Alternatively: Isocitrate + NADP+ <=> 2-Oxoglutarate + CO2 + NADPH + H+ (R00267, EC 1.1.1.42). Catalysed by isocitrate dehydrogenase: idh2, idh1. Alternatively: Isocitrate + NAD+ <=> 2-Oxoglutarate + CO2 + NADH + H+ (R00709, EC 1.1.1.41). Catalysed by isocitrate dehydrogenase (NAD+): idh3b (110973822), idh3g (110982138), idh3a (110988741).

Further reactions:
- 3-Methyl-2-oxobutanoic acid <=> L-Valine. L-Valine + 2-Oxoglutarate <=> 3-Methyl-2-oxobutanoic acid + L-Glutamate (R01214, EC 2.6.1.42). Catalysed by branched-chain amino acid aminotransferase: 110975395.
- (S)-3-Methyl-2-oxopentanoic acid <=> L-Isoleucine. L-Isoleucine + 2-Oxoglutarate <=> (S)-3-Methyl-2-oxopentanoic acid + L-Glutamate (R02199, EC 2.6.1.42). Catalysed by branched-chain amino acid aminotransferase: 110975395.
- L-Glutamate => N-Acetyl-L-glutamate. Acetyl-CoA + L-Glutamate <=> CoA + N-Acetyl-L-glutamate (R00259, EC 2.3.1.1). Catalysed by N-acetylglutamate synthase: nags (110985683).
- N-Acetylornithine => L-Ornithine. N-Acetylornithine + H2O <=> Acetate + L-Ornithine (R00669, EC 3.5.1.14). Catalysed by aminoacylase: 110984341.
- 2-Oxoglutarate <=> L-Glutamate. L-Alanine + 2-Oxoglutarate <=> Pyruvate + L-Glutamate (R00258, EC 2.6.1.2). Catalysed by alanine transaminase: 110981347.
- Links 2-Oxoglutarate + L-Phenylalanine and L-Glutamate + Phenylpyruvate. L-Phenylalanine + 2-Oxoglutarate <=> Phenylpyruvate + L-Glutamate (R00694, EC 2.6.1.1). Catalysed by aspartate aminotransferase, cytoplasmic: got1 (110977055); aspartate aminotransferase, mitochondrial: got2 (110974732).
- Links 2-Oxoglutarate + L-Tyrosine and L-Glutamate + 3-(4-Hydroxyphenyl)pyruvate. L-Tyrosine + 2-Oxoglutarate <=> 3-(4-Hydroxyphenyl)pyruvate + L-Glutamate (R00734, EC 2.6.1.1). Catalysed by aspartate aminotransferase, cytoplasmic: got1; aspartate aminotransferase, mitochondrial: got2.
- 2-Oxoglutarate => Succinyl-CoA. 2-Oxoglutarate + CoA + NAD+ <=> Succinyl-CoA + CO2 + NADH + H+ (R08549, EC 1.2.1.105). Catalysed by 2-oxoglutarate dehydrogenase E1 component: 110986840; dihydrolipoyl dehydrogenase: dld (110983680); 2-oxoglutarate dehydrogenase E2 component (dihydrolipoamide succinyltransferase): dlst (110975163).
- 2-Oxoadipate => Glutaryl-CoA. 2-Oxoadipate + CoA + NAD+ <=> Glutaryl-CoA + CO2 + NADH + H+ (R01933, EC 1.2.1.-). Catalysed by dihydrolipoyl dehydrogenase: dld; 2-oxoglutarate dehydrogenase E2 component (dihydrolipoamide succinyltransferase): dlst; 2-oxoadipate dehydrogenase E1 component: dhtkd1 (110979468).
- 2-Oxoadipate <=> L-2-Aminoadipate. L-2-Aminoadipate + 2-Oxoglutarate <=> 2-Oxoadipate + L-Glutamate (R01939, EC 2.6.1.39). Catalysed by kynurenine/2-aminoadipate aminotransferase: 110975863, 110980482.
- Pyruvate => Acetyl-CoA. Pyruvate + CoA + NAD+ <=> Acetyl-CoA + CO2 + NADH + H+ (R00209, EC 1.2.1.104). Catalysed by pyruvate dehydrogenase E1 component subunit alpha: 110974400; pyruvate dehydrogenase E1 component subunit beta: pdhb (110986929); dihydrolipoyl dehydrogenase: dld; pyruvate dehydrogenase E2 component (dihydrolipoyllysine-residue acetyltransferase): dlat (110975296).
- 3-Methyl-2-oxobutanoic acid => 2-Methylpropanoyl-CoA. 3-Methyl-2-oxobutanoic acid + CoA + NAD+ <=> 2-Methylpropanoyl-CoA + CO2 + NADH + H+ (R01210, EC 1.2.1.25). Catalysed by 2-oxoisovalerate dehydrogenase E1 component subunit alpha: bckdha (110990587); 2-oxoisovalerate dehydrogenase E1 component subunit beta: 110974428; dihydrolipoyl dehydrogenase: dld; 2-oxoisovalerate dehydrogenase E2 component (dihydrolipoyl transacylase): dbt (110982834).
- 2-Oxobutanoate <=> (S)-2-Aminobutanoate. (S)-2-Aminobutanoate + 2-Oxoglutarate <=> 2-Oxobutanoate + L-Glutamate (R10991, EC 2.6.1.42). Catalysed by branched-chain amino acid aminotransferase: 110975395.
- 2-Oxobutanoate <=> (S)-2-Aminobutanoate. L-Alanine + 2-Oxobutanoate <=> Pyruvate + (S)-2-Aminobutanoate (R10992, EC 2.6.1.44). Catalysed by alanine-glyoxylate transaminase / (R)-3-amino-2-methylpropionate-pyruvate transaminase: agxt2 (110989783).
- (S)-3-Methyl-2-oxopentanoic acid => (S)-2-Methylbutanoyl-CoA. (S)-3-Methyl-2-oxopentanoic acid + CoA + NAD+ <=> (S)-2-Methylbutanoyl-CoA + CO2 + NADH + H+ (R03171, EC 1.2.1.25). Catalysed by 2-oxoisovalerate dehydrogenase E1 component subunit alpha: bckdha; 2-oxoisovalerate dehydrogenase E1 component subunit beta: 110974428; dihydrolipoyl dehydrogenase: dld; 2-oxoisovalerate dehydrogenase E2 component (dihydrolipoyl transacylase): dbt.
- Oxaloacetate <=> L-Aspartate. L-Aspartate + 2-Oxoglutarate <=> Oxaloacetate + L-Glutamate (R00355, EC 2.6.1.1). Catalysed by aspartate aminotransferase, cytoplasmic: got1; aspartate aminotransferase, mitochondrial: got2.
- 4-Methyl-2-oxopentanoate <=> L-Leucine. L-Leucine + 2-Oxoglutarate <=> 4-Methyl-2-oxopentanoate + L-Glutamate (R01090, EC 2.6.1.42). Catalysed by branched-chain amino acid aminotransferase: 110975395.
- 4-Methyl-2-oxopentanoate => 3-Methylbutanoyl-CoA. 4-Methyl-2-oxopentanoate + CoA + NAD+ <=> 3-Methylbutanoyl-CoA + CO2 + NADH + H+ (R01651, EC 1.2.1.25). Catalysed by 2-oxoisovalerate dehydrogenase E1 component subunit alpha: bckdha; 2-oxoisovalerate dehydrogenase E1 component subunit beta: 110974428; dihydrolipoyl dehydrogenase: dld; 2-oxoisovalerate dehydrogenase E2 component (dihydrolipoyl transacylase): dbt.
- L-Alanine <=> Pyruvate. L-Alanine + Glyoxylate <=> Pyruvate + Glycine (R00369, EC 2.6.1.44). Catalysed by alanine-glyoxylate transaminase / (R)-3-amino-2-methylpropionate-pyruvate transaminase: agxt2.
- Links 2-Oxo-5-methylthiopentanoic acid and Homomethionine. 2-Oxo-5-methylthiopentanoic acid + L-Amino acid <=> Homomethionine + 2-Oxo acid (R08622, EC 2.6.1.-). Catalysed by branched-chain amino acid aminotransferase: 110975395.
- Links 2-Oxo-6-methylthiohexanoic acid and Dihomomethionine. 2-Oxo-6-methylthiohexanoic acid + L-Amino acid <=> Dihomomethionine + 2-Oxo acid (R08626, EC 2.6.1.-). Catalysed by branched-chain amino acid aminotransferase: 110975395.

Modules complete in this genome:
- Lysine degradation, lysine => saccharopine => acetoacetyl-CoA (M00032)
- Citrate cycle, first carbon oxidation, oxaloacetate => 2-oxoglutarate (M00010)
- Citrate cycle, second carbon oxidation, 2-oxoglutarate => oxaloacetate (M00011)
- Pyruvate oxidation, pyruvate => acetyl-CoA (M00307)

Related pathways:
- Citrate cycle (TCA cycle); Arginine biosynthesis; Alanine, aspartate and glutamate metabolism; Glycine, serine and threonine metabolism; Cysteine and methionine metabolism; Valine, leucine and isoleucine biosynthesis; Lysine degradation; Pyruvate metabolism; Propanoate metabolism
